One subsystem of Lactobacillus siliginis strain DSM 22696 (Tjmoutinho/Lactobacillus), a genome-scale metabolic model of Furfurilactobacillus siliginis: 5 reactions and 3 genes.
The model file names no subsystems; reactions are grouped by the subsystem or pathway that their identifiers have in BiGG, VMH, KEGG or MetaCyc, so a group may be only a fragment of its pathway.

reaction | equation | compartment | EC | gene rule | PMID
(R)-Glycerate:NAD+ oxidoreductase | NAD + Glycerate <-> NADH + H+ + Tartronate semialdehyde | cytosol | 1.1.1.60 | 348151_._3_._peg_._1409 or 348151_._3_._peg_._1409 | -
(R)-Glycerate:NADP+ oxidoreductase | NADP + Glycerate <-> NADPH + H+ + Tartronate semialdehyde | cytosol | 1.1.1.60 | 348151_._3_._peg_._1409 or 348151_._3_._peg_._1409 | -
Glycolate:NADP+ oxidoreductase | NADP + Glycolate <-> NADPH + Glyoxalate + H+ | cytosol | 1.1.1.26, 1.1.1.79 | 348151_._3_._peg_._1012 and 348151_._3_._peg_._1012 | -
Glycolate:NAD+ oxidoreductase | NAD + Glycolate <-> NADH + Glyoxalate + H+ | cytosol | 1.1.1.26, 1.1.1.29, 1.1.99.14 | (348151_._3_._peg_._1012 and 348151_._3_._peg_._1012) or 348151_._3_._peg_._1012 | -
Oxalate:CoA ligase (AMP-forming) | ATP + CoA + Oxalate <-> PPi + AMP + Oxalyl-CoA | cytosol | 6.2.1.8 | 348151_._3_._peg_._1615 | -

Subsystem: Glyoxylate and dicarboxylate metabolism